Cecum.out.p_ctg.gfa.seq.fa.len.circular.fa.152 (ParkinsonLab/ChickenGIT_modeling): uracil degradation I (reductive)
Organism: an organism or community that the file does not name
3 reactions and 1 gene.

1. 5,6-Dihydrouracil:NADP+ oxidoreductase, EC 1.3.1.2
   NADP + Hydrouracil <-> H+ + NADPH + Uracil  (cytosol)
   Genes: Cecum_out_p_ctg_gfa_seq_fa_len_circular__579289_577946

2. 5,6-Dihydrothymine:NADP+ oxidoreductase, EC 1.3.1.2
   NADP + Dihydrothymine <-> H+ + NADPH + Thymine  (cytosol)
   Genes: Cecum_out_p_ctg_gfa_seq_fa_len_circular__579289_577946

3. 5,6-dihydro-5-fluorouracil:NADP+ 5-oxidoreductase, EC 1.3.1.2
   H+ + NADPH + 5-FU <-> NADP + 5-Fluorodihydrouracil  (cytosol)
   Genes: Cecum_out_p_ctg_gfa_seq_fa_len_circular__579289_577946